AGORA2 Acinetobacter pittii ANC 4050: Ascorbate and aldarate metabolism
Organism: Acinetobacter pittii ANC 4050
6 reactions and 7 genes.

reaction | equation | compartment | EC | gene rule | PMID
L-Arabinonate hydro-lyase | L-Arabinonate ⇌ 2-Dehydro-3-deoxy-L-pentonate + H2O | cytosol | 4.2.1.25 | F931_RS07900 | -
galactarate dehydratase | D-Galactarate → 5-Dehydro-4-deoxy-D-glucarate + H2O | cytosol | 4.2.1.42 | F931_RS13050 | -
5-Dehydro-4-deoxy-D-glucarate hydro-lyase (decarboxylating), irreversible | 5-Dehydro-4-deoxy-D-glucarate + H+ → 2,5-Dioxopentanoate + CO2 + H2O | cytosol | - | WP_016141809.1 or F931_RS13035 | -
glucarate dehydratase | D-glucarate(2-) → 5-Dehydro-4-deoxy-D-glucarate + H2O | cytosol | 4.2.1.40 | WP_016141810.1 or F931_RS13040 | -
D-glucarate hydro-lyase | D-glucarate(2-) → 2-Dehydro-3-deoxy-D-glucarate + H2O | cytosol | 4.2.1.40 | WP_016141810.1 or F931_RS13040 | -
L-Gulono-1,4-lactone lactonohydrolase | L-gulono-1,4-lactone + H2O ⇌ L-gulonate + H+ | cytosol | - | WP_016142034.1 | -

Genes: F931_RS07900, WP_016141809.1, F931_RS13035, F931_RS13050, WP_016141810.1, F931_RS13040, WP_016142034.1